778 (emmaatlls/git_repository_emma): 4 hydroxyphenylacetate catabolism
Organism: an organism or community that the file does not name
9 reactions and 5 genes.
The model file names no subsystems; reactions are grouped by the subsystem or pathway that their identifiers have in BiGG, VMH, KEGG or MetaCyc, so a group may be only a fragment of its pathway.

1. 4 hydroxyphenylacetate 3 monooxygenase nadh (4HOXPACMON), EC 1.14.14.9
   4 Hydroxyphenylacetic acid C8H8O3 + H+ + NADH + O2 => 3-4-Dihydroxyphenylacetate + H2O + NAD+  (cytosol)
   Genes: CMBLPF_04125

2. 3 4 dihydroxyphenylacetate 2 3 dioxygenase (34DHPACDO), EC 1.13.11.15
   3-4-Dihydroxyphenylacetate + O2 => 2-Hydroxy-5-carboxymethylmuconate-Semialdehyde + H+  (cytosol)

3. 4 carboxy 2 hydroxymuconate 6 semialdehyde dehydrogenase (CMCMSAD), EC 1.1.1.312, 1.2.1.60
   2-Hydroxy-5-carboxymethylmuconate-Semialdehyde + H2O + NAD+ => 5-Carboxymethyl-2-hydroxymuconate + 2 H+ + NADH  (cytosol)

4. 5 carboxymethyl 2 hydroxymuconate delta isomerase (CMHMI), EC 5.3.3.10
   5-Carboxymethyl-2-hydroxymuconate => 5-Carboxy-2-oxohept-3-enedioate  (cytosol)

5. 5 carboxy 2 oxohept 3 enedioate decarboxylation (OPTCCL)
   5-Carboxy-2-oxohept-3-enedioate + H+ => 2-Hydroxyhepta-2-4-dienedioate + CO2  (cytosol)
   Genes: CMBLPF_04532

6. 2hh24dd hydratase (2HH24DDH)
   2-Hydroxyhepta-2-4-dienedioate + H2O => 4-Hydroxy-2-ketopimelate  (cytosol)
   Genes: CMBLPF_04134

7. 4h2kpi Lyase (4H2KPILY), EC 4.1.2.52
   4-Hydroxy-2-ketopimelate => Pyruvate + Succinic semialdehyde  (cytosol)
   Genes: CMBLPF_04228

8. 4 hydroxyphenylacetate 3 monooxygenase nadh (HPA3MO), EC 1.14.14.9
   4-Hydroxyphenylacetate + H+ + NADH + O2 => 3-4-Dihydroxyphenylacetate + H2O + NAD+  (cytosol)
   Genes: CMBLPF_02258 or CMBLPF_04125

9. 3 4 dihydroxyphenylacetate 2 3 dioxygenase (DHPDO), EC 1.13.11.15
   3-4-Dihydroxyphenylacetate + O2 => 2-Hydroxy-5-carboxymethylmuconate-Semialdehyde + H+  (cytosol)